Cardiolipin Biosynthesis CL(i-12:0/i-21:0/18:2(9Z,11Z)/i-14:0) (SMP0053979, PW054887)

Organism: Homo sapiens
Category: Disease

Summary:
Cardiolipin (CL) is an important component of the inner mitochondrial membrane where it constitutes about 20% of the total lipid composition. It is essential for the optimal function of numerous enzymes that are involved in mitochondrial energy metabolism. (Wikipedia) Cardiolipin biosynthesis occurs mainly in the mitochondria, but there also exists an alternative synthesis route for CDP-diacylglycerol that takes place in the endoplasmic reticulum. This second route may supplement this pathway. All membrane-localized enzymes are coloured dark green in the image. First, dihydroxyacetone phosphate (or glycerone phosphate) from glycolysis is used by the cytosolic enzyme glycerol-3-phosphate dehydrogenase [NAD(+)] to synthesize sn-glycerol 3-phosphate. Second, the mitochondrial outer membrane enzyme glycerol-3-phosphate acyltransferase esterifies an acyl-group to the sn-1 position of sn-glycerol 3-phosphate to form 1-acyl-sn-glycerol 3-phosphate (lysophosphatidic acid or LPA). Third, the enzyme 1-acyl-sn-glycerol-3-phosphate acyltransferase converts LPA into phosphatidic acid (PA or 1,2-diacyl-sn-glycerol 3-phosphate) by esterifying an acyl-group to the sn-2 position of the glycerol backbone. PA is then transferred to the inner mitochondrial membrane to continue cardiolipin synthesis. Fourth, magnesium-dependent phosphatidate cytidylyltransferase catalyzes the conversion of PA into CDP-diacylglycerol. Fifth, CDP-diacylglycerol--glycerol-3-phosphate 3-phosphatidyltransferase synthesizes phosphatidylglycerophosphate (PGP). Sixth, phosphatidylglycerophosphatase and protein-tyrosine phosphatase dephosphorylates PGP to form phosphatidylglycerol (PG). Last, cardiolipin synthase catalyzes the synthesis of cardiolipin by transferring a phosphatidyl group from a second CDP-diacylglycerol to PG. It requires a divalent metal cation cofactor. Newly synthesized cardiolipins undergo remodeling, a process carried out by the enzyme tafazzin. A mutated tafazzin gene disrupts this post-synthetic remodeling and causes Barth syndrome (BTHS), an X-linked human disease (PMID: 16973164). BTHS patients seem to lack acyl specificity and consequently, many potential cardiolipin species can exist (PMID: 16226238).

Proteins:
Phosphatidate cytidylyltransferase 2 (CDS2, O95674); Cardiolipin synthase (CRLS1, Q9UJA2); CDP-diacylglycerol--glycerol-3-phosphate 3-phosphatidyltransferase, mitochondrial (PGS1, Q32NB8); Glycerol-3-phosphate acyltransferase 1, mitochondrial (GPAM, Q9HCL2); Glycerol-3-phosphate dehydrogenase [NAD(+)], cytoplasmic (GPD1, P21695); Phosphatidylglycerophosphatase and protein-tyrosine phosphatase 1 (PTPMT1, Q8WUK0); 1-acyl-sn-glycerol-3-phosphate acyltransferase epsilon (AGPAT5, Q9NUQ2)

Metabolites:
CDP-DG(18:2(9Z,11Z)/i-14:0); CDP-DG(i-12:0/i-21:0); CL(i-12:0/i-21:0/18:2(9Z,11Z)/i-14:0); Coenzyme A; Cytidine monophosphate; Cytidine triphosphate; Dihydroxyacetone phosphate; Glycerol 3-phosphate; Hydrogen Ion; Isododecanoyl-CoA; Isoheneicosanoyl-CoA; LPA(i-12:0/0:0); NAD; NADH; PA(i-12:0/i-21:0); PG(i-12:0/i-21:0); PGP(i-12:0/i-21:0); Phosphate; Pyrophosphate; Water

Reactions:
1. NADH + Dihydroxyacetone phosphate + Hydrogen Ion => NAD + Glycerol 3-phosphate; catalyst: Glycerol-3-phosphate dehydrogenase [NAD(+)], cytoplasmic (GPD1)
2. Isododecanoyl-CoA + Glycerol 3-phosphate => Coenzyme A + LPA(i-12:0/0:0); catalyst: Glycerol-3-phosphate acyltransferase 1, mitochondrial (GPAM)
3. LPA(i-12:0/0:0) + Isoheneicosanoyl-CoA => Coenzyme A + PA(i-12:0/i-21:0); catalyst: 1-acyl-sn-glycerol-3-phosphate acyltransferase epsilon (AGPAT5)
4. Cytidine triphosphate + PA(i-12:0/i-21:0) => CDP-DG(i-12:0/i-21:0) + Pyrophosphate; catalyst: Phosphatidate cytidylyltransferase 2 (CDS2); EC 2.7.7.41
5. CDP-DG(i-12:0/i-21:0) + Glycerol 3-phosphate => Cytidine monophosphate + PGP(i-12:0/i-21:0); catalyst: CDP-diacylglycerol--glycerol-3-phosphate 3-phosphatidyltransferase, mitochondrial (PGS1); EC 2.7.8.5
6. Water + PGP(i-12:0/i-21:0) => Phosphate + PG(i-12:0/i-21:0); catalyst: Phosphatidylglycerophosphatase and protein-tyrosine phosphatase 1 (PTPMT1)
7. CDP-DG(18:2(9Z,11Z)/i-14:0) + PG(i-12:0/i-21:0) => Cytidine monophosphate + CL(i-12:0/i-21:0/18:2(9Z,11Z)/i-14:0); catalyst: Cardiolipin synthase (CRLS1)

Linked pathways:
Glycolysis via Dihydroxyacetone phosphate

References:
PMID 16678169, PMID 21173190, PMID 22409430, PMID 18238778, PMID 16460752, PMID 24549054, PMID 7772607, PMID 14702039, PMID 17974005